Eubacterium_hallii_DSM_3353_fna_assembly_RAST_fbamodel_SEED_model (hzauzqy/Exogenous-Nutrients): Streptomycin biosynthesis
Organism: Anaerobutyricum hallii DSM 3353
5 reactions and 6 genes.
The model file names no subsystems; reactions are grouped by the subsystem or pathway that their identifiers have in BiGG, VMH, KEGG or MetaCyc, so a group may be only a fragment of its pathway.

1. ATP:D-glucose 6-phosphotransferase, EC 2.7.1.1, 2.7.1.2
   ATP + D-Glucose ⇌ H+ + ADP + D-glucose-6-phosphate  (cytosol_0)
   Genes: COBRAProtein126

2. dTTP:alpha-D-glucose-1-phosphate thymidylyltransferase, EC 2.7.7.24
   Glucose-1-phosphate + TTP → PPi + dTDPglucose  (cytosol_0)
   Genes: COBRAProtein354 or COBRAProtein355

3. dTDPglucose 4,6-hydro-lyase, EC 4.2.1.46
   dTDPglucose → dTDP-4-oxo-6-deoxy-D-glucose + H2O  (cytosol_0)
   Genes: COBRAProtein305

4. dTDP-4-dehydro-6-deoxy-D-glucose 3,5-epimerase, EC 5.1.3.13
   dTDP-4-oxo-6-deoxy-D-glucose ⇌ dTDP-4-oxo-L-rhamnose  (cytosol_0)
   Genes: COBRAProtein167

5. dTDP-6-deoxy-L-mannose:NADP+ 4-oxidoreductase, EC 1.1.1.133
   NADP + dTDP-rhamnose ⇌ H+ + NADPH + dTDP-4-oxo-L-rhamnose  (cytosol_0)
   Genes: COBRAProtein507